Polyamine Metabolism in Candidatus Pelagibacter ubique HTCC1062
Subsystem of Pelagibacter ubique HTCC1062 SEED model (ModelSEED/ProjectNotebooks), a genome-scale metabolic model of Candidatus Pelagibacter ubique HTCC1062. It holds 6 reactions and 4 genes.

1. L-Ornithine carboxy-lyase (rxn00470), EC 4.1.1.17
   Ornithine + H+ → CO2 + Putrescine  (cytosol)
   Genes: peg.1105

2. S-Adenosylmethioninamine:putrescine 3-aminopropyltransferase (rxn01406), EC 2.5.1.16
   Putrescine + S-Adenosylmethioninamine ⇌ H+ + 5-Methylthioadenosine + Spermidine  (cytosol)
   Genes: peg.230

3. Methylthioadenosine methylthioribohydrolase (rxn01021), EC 3.2.2.9
   H2O + 5-Methylthioadenosine ⇌ Adenine + 5-Methylthio-D-ribose  (cytosol)
   Genes: peg.231

4. Agmatine amidinohydrolase (rxn00858), EC 3.5.3.11
   H2O + Agmatine ⇌ Urea + Putrescine  (cytosol)
   Genes: peg.1107

5. L-Arginine carboxy-lyase (rxn00405), EC 4.1.1.19
   L-Arginine + H+ → CO2 + Agmatine  (cytosol)
   Genes: peg.1105

6. S-Adenosyl-L-methionine carboxy-lyase (rxn00127), EC 4.1.1.50
   S-Adenosyl-L-methionine + H+ → CO2 + S-Adenosylmethioninamine  (cytosol)
   Genes: peg.230